A KEGG organism pathway
Organism: Citrobacter amalonaticus FDAARGOS_165 (Prokaryotes > Bacteria > Enterobacteria > Citrobacter)
Projected from a reference pathway through KEGG orthologs, so not all of it need apply to this organism.
Only part of this genome's gene assignments is listed here.

Interactions and regulation (reference wiring, genes placed by orthology):
- AL524_08445 [luxS] is linked to R-THMF (relation type not given).
- AL524_21160 [fusK] activates AL524_21155 [fusR] by phosphorylation.

Genes:
- ribA (AL524_14230): GTP cyclohydrolase II [K01497; EC 3.5.4.25]
- AL524_08805: 3-deoxy-7-phosphoheptulonate synthase [K01626; EC 2.5.1.54]
- AL524_16200: 3-deoxy-7-phosphoheptulonate synthase [K01626; EC 2.5.1.54]
- AL524_18845: 3-deoxy-7-phosphoheptulonate synthase [K01626; EC 2.5.1.54]
- AL524_14175: anthranilate synthase component 1 [K01657; EC 4.1.3.27]
- AL524_13565: long-chain-fatty-acid--CoA ligase FadD [K01897; EC 6.2.1.3]
- livG (AL524_01405): branched-chain amino acid transport system ATP-binding protein [K01995]
- AL524_01400: high-affinity branched-chain amino acid ABC transporter ATP-binding protein LivF [K01996]
- livM (AL524_01410): branched-chain amino acid transport system permease protein [K01998]
- livk (AL524_01420): high-affinity branched-chain amino acid ABC transporter substrate-binding protein LivK [K01999]
- AL524_21970: preprotein translocase subunit SecA [K03070; EC 7.4.2.8]
- AL524_08750: signal recognition particle protein [K03106; EC 3.6.5.4]
- AL524_08445: S-ribosylhomocysteine lyase [K07173; EC 4.4.1.21]
- AL524_23105: two-component system sensor histidine kinase QseC [K07645; EC 2.7.13.3]
- qseE (AL524_09365): two component system sensor histidine kinase QseE/GlrK [K07711; EC 2.7.13.3]
- AL524_06520: 3-hydroxy-5-phosphonooxypentane-2,4-dione thiolase [K08321; EC 2.3.1.245]
- AL524_14920: hypothetical protein [K09936]
- AL524_06530: autoinducer 2 ABC transporter permease LsrD [K10557]
- AL524_00990: cAMP-activated global transcriptional regulator CRP [K10914]
- AL524_06550: autoinducer-2 kinase [K11216; EC 2.7.1.189]
- AL524_06515: (4S)-4-hydroxy-5-phosphonooxypentane-2,3-dione isomerase [K11530; EC 5.3.1.32]
- AL524_20855: bifunctional diaminohydroxyphosphoribosylaminopyrimidine deaminase/5-amino-6-(5-phosphoribosylamino)uracil reductase RibD [K11752; EC 3.5.4.26, 1.1.1.193]
- AL524_14275: cyclic di-GMP phosphodiesterase [K14051; EC 3.1.4.52]
- AL524_14445: peptide ABC transporter substrate-binding protein [K15580]
- oppD (AL524_14070): oligopeptide transport system ATP-binding protein [K15583]
- AL524_05595: TolC family protein [K18139]
- AL524_21160: sensor histidine kinase [K20263; EC 2.7.13.3]
- AL524_21155: DNA-binding response regulator [K20264]
- AL524_07355: GNAT family N-acetyltransferase [K22956; EC 2.3.1.184]

The pathway described above: Quorum sensing - Citrobacter amalonaticus FDAARGOS_165
KEGG pathway caf02024
Class: Cellular Processes > Cellular community - prokaryotes

Quorum sensing (QS) is a regulatory system that allows bacteria to share information about cell density and adjust gene expression accordingly. All QS bacteria produce and release chemical signal molecules called autoinducers (AIs) that increase in concentration as a function of cell density. The most commonly studied AIs belong to one of the following three categories: acylated homoserine lactones, also referred to as AI-1, used by Gram-negative bacteria; peptide signals, used by Gram-positive bacteria; and AI-2, used by both Gram-negative and Gram-positive bacteria. QS can be divided into at least 4 steps: production of AIs by the bacterial cell; release of AIs, either actively or passively, into the surrounding environment; recognition of AIs by specific receptors; and leading to changes in gene regulation once they exceed a threshold concentration. The processes controlled by QS include virulence, competence, conjugation, antibiotic production, motility, sporulation, and biofilm formation.
